Cardiolipin Biosynthesis CL(20:3(11Z,14Z,17Z)/16:0/18:1(9Z)/22:5(7Z,10Z,13Z,16Z,19Z)) (SMP0312476)

Organism: Mus musculus
Category: Metabolite Pathway / Metabolic

Reactions among these elements
1. Dihydroxyacetone phosphate + NADH => Glycerol 3-phosphate + NAD; enzyme: Glycerol-3-phosphate dehydrogenase [NAD(+)], cytoplasmic (Gpd1)

Proteins
Glycerol-3-phosphate dehydrogenase [NAD(+)], cytoplasmic (Gpd1, P13707); Glycerol-3-phosphate dehydrogenase [NAD(+)], cytoplasmic (Gpd1, Q5DTS5); 1-Acyl-sn-glycerol-3-phosphate acyltransferase epsilon (Agpat5, Q9D1E8); 1-acyl-sn-glycerol-3-phosphate acyltransferase epsilon (Agpat5, Q8CGN6); Phosphatidate cytidylyltransferase 2 (Cds2, Q99L43); Phosphatidate cytidylyltransferase 2 (Cds2, Q6NSU1); CDP-diacylglycerol--glycerol-3-phosphate 3-phosphatidyltransferase, mitochondrial (Pgs1, Q8BHF7); CDP-diacylglycerol--glycerol-3-phosphate 3-phosphatidyltransferase, mitochondrial (Pgs1, Q8R4R7); Phosphatidylglycerophosphatase and protein-tyrosine phosphatase 1 (Ptpmt1, Q66GT5); Phosphatidylglycerophosphatase and protein-tyrosine phosphatase 1 (Ptpmt1, Q9D622); Glycerol-3-phosphate acyltransferase; Cardiolipin synthase

Genes in the diagram
Gpam, Crls1

Metabolites
CDP-DG(18:1(9Z)/22:5(7Z,10Z,13Z,16Z,19Z)); Coenzyme A; Cytidine monophosphate; Cytidine triphosphate; Dihydroxyacetone phosphate; Eicosatrienoyl-CoA; Glycerol 3-phosphate; Hydrogen Ion; NAD; NADH; PG(16:0/16:0); Phosphate; Pyrophosphate; Water

Description
Cardiolipin (CL) is an important component of the inner mitochondrial membrane where it constitutes about 20% of the total lipid composition. It is essential for the optimal function of numerous enzymes that are involved in mitochondrial energy metabolism (Wikipedia). Cardiolipin biosynthesis occurs mainly in the mitochondria, but there also exists an alternative synthesis route for CDP-diacylglycerol that takes place in the endoplasmic reticulum. This second route may supplement this pathway. All membrane-localized enzymes are coloured dark green in the image. First, dihydroxyacetone phosphate (or glycerone phosphate) from glycolysis is used by the cytosolic enzyme glycerol-3-phosphate dehydrogenase [NAD(+)] to synthesize sn-glycerol 3-phosphate. Second, the mitochondrial outer membrane enzyme glycerol-3-phosphate acyltransferase esterifies an acyl-group to the sn-1 position of sn-glycerol 3-phosphate to form 1-acyl-sn-glycerol 3-phosphate (lysophosphatidic acid or LPA). Third, the enzyme 1-acyl-sn-glycerol-3-phosphate acyltransferase converts LPA into phosphatidic acid (PA or 1,2-diacyl-sn-glycerol 3-phosphate) by esterifying an acyl-group to the sn-2 position of the glycerol backbone. PA is then transferred to the inner mitochondrial membrane to continue cardiolipin synthesis. Fourth, magnesium-dependent phosphatidate cytidylyltransferase catalyzes the conversion of PA into CDP-diacylglycerol. Fifth, CDP-diacylglycerol--glycerol-3-phosphate 3-phosphatidyltransferase synthesizes phosphatidylglycerophosphate (PGP). Sixth, phosphatidylglycerophosphatase and protein-tyrosine phosphatase dephosphorylates PGP to form phosphatidylglycerol (PG). Last, cardiolipin synthase catalyzes the synthesis of cardiolipin by transferring a phosphatidyl group from a second CDP-diacylglycerol to PG. It requires a divalent metal cation cofactor.

References
PMID 3027100, PMID 3755721, PMID 3015943, PMID 1721057, PMID 16682971, PMID 16141072